Cardiolipin Biosynthesis CL(15:0/21:0/a-25:0/a-25:0) (SMP0300268, PW305911)

Organism: Mus musculus
Category: Metabolite Pathway / Metabolic
Propagated by homology from PW223938

Description:
Cardiolipin (CL) is an important component of the inner mitochondrial membrane where it constitutes about 20% of the total lipid composition. It is essential for the optimal function of numerous enzymes that are involved in mitochondrial energy metabolism (Wikipedia). Cardiolipin biosynthesis occurs mainly in the mitochondria, but there also exists an alternative synthesis route for CDP-diacylglycerol that takes place in the endoplasmic reticulum. This second route may supplement this pathway. All membrane-localized enzymes are coloured dark green in the image. First, dihydroxyacetone phosphate (or glycerone phosphate) from glycolysis is used by the cytosolic enzyme glycerol-3-phosphate dehydrogenase [NAD(+)] to synthesize sn-glycerol 3-phosphate. Second, the mitochondrial outer membrane enzyme glycerol-3-phosphate acyltransferase esterifies an acyl-group to the sn-1 position of sn-glycerol 3-phosphate to form 1-acyl-sn-glycerol 3-phosphate (lysophosphatidic acid or LPA). Third, the enzyme 1-acyl-sn-glycerol-3-phosphate acyltransferase converts LPA into phosphatidic acid (PA or 1,2-diacyl-sn-glycerol 3-phosphate) by esterifying an acyl-group to the sn-2 position of the glycerol backbone. PA is then transferred to the inner mitochondrial membrane to continue cardiolipin synthesis. Fourth, magnesium-dependent phosphatidate cytidylyltransferase catalyzes the conversion of PA into CDP-diacylglycerol. Fifth, CDP-diacylglycerol--glycerol-3-phosphate 3-phosphatidyltransferase synthesizes phosphatidylglycerophosphate (PGP). Sixth, phosphatidylglycerophosphatase and protein-tyrosine phosphatase dephosphorylates PGP to form phosphatidylglycerol (PG). Last, cardiolipin synthase catalyzes the synthesis of cardiolipin by transferring a phosphatidyl group from a second CDP-diacylglycerol to PG. It requires a divalent metal cation cofactor.

Proteins:
Glycerol-3-phosphate dehydrogenase [NAD(+)], cytoplasmic (Gpd1, P13707); Glycerol-3-phosphate dehydrogenase [NAD(+)], cytoplasmic (Gpd1, Q5DTS5); 1-Acyl-sn-glycerol-3-phosphate acyltransferase epsilon (Agpat5, Q9D1E8); 1-acyl-sn-glycerol-3-phosphate acyltransferase epsilon (Agpat5, Q8CGN6); Phosphatidate cytidylyltransferase 2 (Cds2, Q99L43); Phosphatidate cytidylyltransferase 2 (Cds2, Q6NSU1); CDP-diacylglycerol--glycerol-3-phosphate 3-phosphatidyltransferase, mitochondrial (Pgs1, Q8BHF7); CDP-diacylglycerol--glycerol-3-phosphate 3-phosphatidyltransferase, mitochondrial (Pgs1, Q8R4R7); Phosphatidylglycerophosphatase and protein-tyrosine phosphatase 1 (Ptpmt1, Q66GT5); Phosphatidylglycerophosphatase and protein-tyrosine phosphatase 1 (Ptpmt1, Q9D622); Glycerol-3-phosphate acyltransferase; Cardiolipin synthase

Genes in the diagram:
Gpam, Crls1

Metabolites:
CDP-DG(15:0/15:0); Coenzyme A; Cytidine monophosphate; Cytidine triphosphate; Dihydroxyacetone phosphate; Glycerol 3-phosphate; Hydrogen Ion; LysoPA(15:0/0:0); NAD; NADH; Oleoyl-CoA; PA(15:0/15:0); PG(16:0/16:0); PGP(15:0/15:0); Phosphate; Pyrophosphate; Tetradecanoyl-CoA ; Water

Reactions among these elements:
1. Dihydroxyacetone phosphate + NADH => Glycerol 3-phosphate + NAD; catalysed by Glycerol-3-phosphate dehydrogenase [NAD(+)], cytoplasmic (Gpd1)
2. CDP-DG(15:0/15:0) + Glycerol 3-phosphate => PGP(15:0/15:0) + Cytidine monophosphate; catalysed by CDP-diacylglycerol--glycerol-3-phosphate 3-phosphatidyltransferase, mitochondrial

References:
PMID 3027100, PMID 3755721, PMID 3015943, PMID 1721057, PMID 16682971, PMID 16141072